One subsystem of iAF1260_with_groups (cnapy-org/metabolic-pathway-maps), a genome-scale metabolic model of Escherichia coli str. K-12 substr. MG1655: 225 reactions and 20 genes (part 2 of 2).

- 1,2-didodecanoyl-sn-glycerol 3-phosphate + H2O -> 1,2-Diacyl-sn-glycerol (didodecanoyl, n-C12:0) + Phosphate in the periplasm. Phosphatidate phosphatase (periplasmic, n-C12:0), encoded by pgpB.
- Phosphatidylglycerol (didodecanoyl, n-C12:0) + H2O -> 1-Acyl-sn-glycero-3-phosphoglycerol (n-C12:0) + H+ + Dodecanoate (n-C12:0) in the periplasm. Phospholipase A2 (phosphatidylglycerol, n-C12:0) (periplasm), encoded by pldA.
- 1-Acyl-sn-glycero-3-phosphoglycerol (n-C12:0) + H2O -> H+ + Glycerophosphoglycerol + Dodecanoate (n-C12:0) in the periplasm. Lysophospholipase L1 (2-acylglycerophosphoglycerol, n-C12:0) (periplasm), encoded by tesA.
- Phosphatidylglycerol (didodecanoyl, n-C12:0) + H2O -> H+ + 2-Acyl-sn-glycero-3-phosphoglycerol (n-C12:0) + Dodecanoate (n-C12:0) in the periplasm. Phospholipase A1 (phosphatidylglycerol, n-C12:0) (periplasm), encoded by pldA.
- 2 Phosphatidylglycerol (dihexadec-9-enoyl, n-C16:1) <-> Glycerol + Cardiolipin (tetrahexadec-9-enoyl, n-C16:1) in the periplasm. Cardiolipin synthase (periplasmic, n-C16:1), encoded by clsA or clsB.
- Cardiolipin (tetrahexadec-9-enoyl, n-C16:1) + H2O -> H+ + 1,2-dihexadec-9-enoyl-sn-glycerol 3-phosphate + Phosphatidylglycerol (dihexadec-9-enoyl, n-C16:1) in the periplasm. Cardiolipin hydrolase (periplasm, n-C16:1), no gene assigned.
- H2O + 1,2-dihexadec-9-enoyl-sn-glycerol 3-phosphate -> 2-hexadec-9-enoyl-sn-glycerol 3-phosphate + Hexadecenoate (n-C16:1) in the periplasm. Phospholipase A1 (phosphatidate, n-C16:1) (periplasm), encoded by pldA.
- H2O + 1,2-dihexadec-9-enoyl-sn-glycerol 3-phosphate -> Phosphate + 1,2-Diacyl-sn-glycerol (dihexadec-9-enoyl, n-C16:1) in the periplasm. Phosphatidate phosphatase (periplasmic, n-C16:1), encoded by pgpB.
- H2O + 1,2-dihexadec-9-enoyl-sn-glycerol 3-phosphate -> 1-hexadec-9-enoyl-sn-glycerol 3-phosphate + H+ + Hexadecenoate (n-C16:1) in the periplasm. Phospholipase A2 (phosphatidate, n-C16:1) (periplasm), encoded by pldA.
- 1-hexadec-9-enoyl-sn-glycerol 3-phosphate + H2O -> H+ + Glycerol 3-phosphate + Hexadecenoate (n-C16:1) in the periplasm. Lysophospholipase L1 (2-acylglycerophosphotidate, n-C16:1) (periplasm), encoded by tesA.
- H2O + Phosphatidylglycerol (dihexadec-9-enoyl, n-C16:1) -> H+ + 1-Acyl-sn-glycero-3-phosphoglycerol (n-C16:1) + Hexadecenoate (n-C16:1) in the periplasm. Phospholipase A2 (phosphatidylglycerol, n-C16:1) (periplasm), encoded by pldA.
- H2O + 1-Acyl-sn-glycero-3-phosphoglycerol (n-C16:1) -> H+ + Glycerophosphoglycerol + Hexadecenoate (n-C16:1) in the periplasm. Lysophospholipase L1 (2-acylglycerophosphoglycerol, n-C16:1) (periplasm), encoded by tesA.
- H2O + Phosphatidylglycerol (dihexadec-9-enoyl, n-C16:1) -> H+ + 2-Acyl-sn-glycero-3-phosphoglycerol (n-C16:1) + Hexadecenoate (n-C16:1) in the periplasm. Phospholipase A1 (phosphatidylglycerol, n-C16:1) (periplasm), encoded by pldA.
- 2 Phosphatidylglycerol (dihexadecanoyl, n-C16:0) <-> Cardiolipin (tetrahexadecanoyl, n-C16:0) + Glycerol in the periplasm. Cardiolipin synthase (periplasmic, n-C16:0), encoded by clsB or clsA.
- Cardiolipin (tetrahexadecanoyl, n-C16:0) + H2O -> H+ + 1,2-dihexadecanoyl-sn-glycerol 3-phosphate + Phosphatidylglycerol (dihexadecanoyl, n-C16:0) in the periplasm. Cardiolipin hydrolase (periplasm, n-C16:0), no gene assigned.
- H2O + 1,2-dihexadecanoyl-sn-glycerol 3-phosphate -> 1-hexadecanoyl-sn-glycerol 3-phosphate + H+ + Hexadecanoate (n-C16:0) in the periplasm. Phospholipase A2 (phosphatidate, n-C16:0) (periplasm) (EC 3.1.1.4), encoded by pldA.
- 1-hexadecanoyl-sn-glycerol 3-phosphate + H2O -> H+ + Glycerol 3-phosphate + Hexadecanoate (n-C16:0) in the periplasm. Lysophospholipase L1 (2-acylglycerophosphotidate, n-C16:0) (periplasm) (EC 3.1.1.5), encoded by tesA.
- H2O + 1,2-dihexadecanoyl-sn-glycerol 3-phosphate -> Hexadecanoate (n-C16:0) + 2-hexadecanoyl-sn-glycerol 3-phosphate in the periplasm. Phospholipase A1 (phosphatidate, n-C16:0) (periplasm) (EC 3.1.1.32), encoded by pldA.
- H2O + 1,2-dihexadecanoyl-sn-glycerol 3-phosphate -> Phosphate + 1,2-Diacyl-sn-glycerol (dihexadecanoyl, n-C16:0) in the periplasm. Phosphatidate phosphatase (periplasmic, n-C16:0) (EC 3.1.3.4), encoded by pgpB.
- H2O + Phosphatidylglycerol (dihexadecanoyl, n-C16:0) -> H+ + Hexadecanoate (n-C16:0) + 2-Acyl-sn-glycero-3-phosphoglycerol (n-C16:0) in the periplasm. Phospholipase A1 (phosphatidylglycerol, n-C16:0) (periplasm), encoded by pldA.
- H2O + Phosphatidylglycerol (dihexadecanoyl, n-C16:0) -> H+ + Hexadecanoate (n-C16:0) + 1-Acyl-sn-glycero-3-phosphoglycerol (n-C16:0) in the periplasm. Phospholipase A2 (phosphatidylglycerol, n-C16:0) (periplasm), encoded by pldA.
- H2O + 1-Acyl-sn-glycero-3-phosphoglycerol (n-C16:0) -> H+ + Hexadecanoate (n-C16:0) + Glycerophosphoglycerol in the periplasm. Lysophospholipase L1 (2-acylglycerophosphoglycerol, n-C16:0) (periplasm), encoded by tesA.
- 2 Phosphatidylglycerol (dioctadec-11-enoyl, n-C18:1) <-> Glycerol + Cardiolipin (tetraoctadec-11-enoyl, n-C18:1) in the periplasm. Cardiolipin synthase (periplasmic, n-C18:1), encoded by clsB or clsA.
- H2O + Cardiolipin (tetraoctadec-11-enoyl, n-C18:1) -> H+ + Phosphatidylglycerol (dioctadec-11-enoyl, n-C18:1) + 1,2-dioctadec-11-enoyl-sn-glycerol 3-phosphate in the periplasm. Cardiolipin hydrolase (periplasm, n-C18:1), no gene assigned.
- H2O + 1,2-dioctadec-11-enoyl-sn-glycerol 3-phosphate -> Octadecenoate (n-C18:1) + 2-octadec-11-enoyl-sn-glycerol 3-phosphate in the periplasm. Phospholipase A1 (phosphatidate, n-C18:1) (periplasm), encoded by pldA.
- H2O + 1,2-dioctadec-11-enoyl-sn-glycerol 3-phosphate -> Phosphate + 1,2-Diacyl-sn-glycerol (dioctadec-11-enoyl, n-C18:1) in the periplasm. Phosphatidate phosphatase (periplasmic, n-C18:1), encoded by pgpB.
- H2O + 1,2-dioctadec-11-enoyl-sn-glycerol 3-phosphate -> H+ + Octadecenoate (n-C18:1) + 1-octadec-11-enoyl-sn-glycerol 3-phosphate in the periplasm. Phospholipase A2 (phosphatidate, n-C18:1) (periplasm), encoded by pldA.
- 1-octadec-11-enoyl-sn-glycerol 3-phosphate + H2O -> H+ + Glycerol 3-phosphate + Octadecenoate (n-C18:1) in the periplasm. Lysophospholipase L1 (2-acylglycerophosphotidate, n-C18:1) (periplasm), encoded by tesA.
- Phosphatidylglycerol (dioctadec-11-enoyl, n-C18:1) + H2O -> H+ + 2-Acyl-sn-glycero-3-phosphoglycerol (n-C18:1) + Octadecenoate (n-C18:1) in the periplasm. Phospholipase A1 (phosphatidylglycerol, n-C18:1) (periplasm), encoded by pldA.
- Phosphatidylglycerol (dioctadec-11-enoyl, n-C18:1) + H2O -> H+ + Octadecenoate (n-C18:1) + 1-Acyl-sn-glycero-3-phosphoglycerol (n-C18:1) in the periplasm. Phospholipase A2 (phosphatidylglycerol, n-C18:1) (periplasm), encoded by pldA.
- H2O + 1-Acyl-sn-glycero-3-phosphoglycerol (n-C18:1) -> H+ + Octadecenoate (n-C18:1) + Glycerophosphoglycerol in the periplasm. Lysophospholipase L1 (2-acylglycerophosphoglycerol, n-C18:1) (periplasm), encoded by tesA.
- 2 Phosphatidylglycerol (dioctadecanoyl, n-C18:0) <-> Glycerol + Cardiolipin (tetraoctadecanoyl, n-C18:0) in the periplasm. Cardiolipin synthase (periplasmic, n-C18:0), encoded by clsB or clsA.
- H2O + Cardiolipin (tetraoctadecanoyl, n-C18:0) -> H+ + Phosphatidylglycerol (dioctadecanoyl, n-C18:0) + 1,2-dioctadecanoyl-sn-glycerol 3-phosphate in the periplasm. Cardiolipin hydrolase (periplasm, n-C18:0), no gene assigned.
- 1,2-dioctadecanoyl-sn-glycerol 3-phosphate + H2O -> 1,2-Diacyl-sn-glycerol (dioctadecanoyl, n-C18:0) + Phosphate in the periplasm. Phosphatidate phosphatase (periplasmic, n-C18:0), encoded by pgpB.
- 1,2-dioctadecanoyl-sn-glycerol 3-phosphate + H2O -> H+ + Octadecanoate (n-C18:0) + 1-octadecanoyl-sn-glycerol 3-phosphate in the periplasm. Phospholipase A2 (phosphatidate, n-C18:0) (periplasm) (EC 3.1.1.4), encoded by pldA.
- 1-octadecanoyl-sn-glycerol 3-phosphate + H2O -> H+ + Octadecanoate (n-C18:0) + Glycerol 3-phosphate in the periplasm. Lysophospholipase L1 (2-acylglycerophosphotidate, n-C18:0) (periplasm) (EC 3.1.1.5), encoded by tesA.
- 1,2-dioctadecanoyl-sn-glycerol 3-phosphate + H2O -> Octadecanoate (n-C18:0) + 2-octadecanoyl-sn-glycerol 3-phosphate in the periplasm. Phospholipase A1 (phosphatidate, n-C18:0) (periplasm) (EC 3.1.1.32), encoded by pldA.
- Phosphatidylglycerol (dioctadecanoyl, n-C18:0) + H2O -> H+ + Octadecanoate (n-C18:0) + 1-Acyl-sn-glycero-3-phosphoglycerol (n-C18:0) in the periplasm. Phospholipase A2 (phosphatidylglycerol, n-C18:0) (periplasm), encoded by pldA.
- H2O + 1-Acyl-sn-glycero-3-phosphoglycerol (n-C18:0) -> H+ + Octadecanoate (n-C18:0) + Glycerophosphoglycerol in the periplasm. Lysophospholipase L1 (2-acylglycerophosphoglycerol, n-C18:0) (periplasm), encoded by tesA.
- Phosphatidylglycerol (dioctadecanoyl, n-C18:0) + H2O -> H+ + Octadecanoate (n-C18:0) + 2-Acyl-sn-glycero-3-phosphoglycerol (n-C18:0) in the periplasm. Phospholipase A1 (phosphatidylglycerol, n-C18:0) (periplasm), encoded by pldA.
- 2 Phosphatidylglycerol (ditetradecanoyl, n-C14:0) <-> Glycerol + Cardiolipin (tetratetradecanoyl, n-C14:0) in the periplasm. Cardiolipin synthase (periplasmic, n-C14:0), encoded by clsA or clsB.
- Cardiolipin (tetratetradecanoyl, n-C14:0) + H2O -> H+ + Phosphatidylglycerol (ditetradecanoyl, n-C14:0) + 1,2-ditetradecanoyl-sn-glycerol 3-phosphate in the periplasm. Cardiolipin hydrolase (periplasm, n-C14:0), no gene assigned.
- H2O + 1,2-ditetradecanoyl-sn-glycerol 3-phosphate -> H+ + Tetradecanoate (n-C14:0) + 1-tetradecanoyl-sn-glycerol 3-phosphate in the periplasm. Phospholipase A2 (phosphatidate, n-C14:0) (periplasm) (EC 3.1.1.4), encoded by pldA.
- H2O + 1-tetradecanoyl-sn-glycerol 3-phosphate -> H+ + Tetradecanoate (n-C14:0) + Glycerol 3-phosphate in the periplasm. Lysophospholipase L1 (2-acylglycerophosphotidate, n-C14:0) (periplasm) (EC 3.1.1.5), encoded by tesA.
- H2O + 1,2-ditetradecanoyl-sn-glycerol 3-phosphate -> Tetradecanoate (n-C14:0) + 2-tetradecanoyl-sn-glycerol 3-phosphate in the periplasm. Phospholipase A1 (phosphatidate, n-C14:0) (periplasm) (EC 3.1.1.32), encoded by pldA.
- H2O + 1,2-ditetradecanoyl-sn-glycerol 3-phosphate -> 1,2-Diacyl-sn-glycerol (ditetradecanoyl, n-C14:0) + Phosphate in the periplasm. Phosphatidate phosphatase (periplasmic, n-C14:0), encoded by pgpB.
- H2O + Phosphatidylglycerol (ditetradecanoyl, n-C14:0) -> H+ + Tetradecanoate (n-C14:0) + 1-Acyl-sn-glycero-3-phosphoglycerol (n-C14:0) in the periplasm. Phospholipase A2 (phosphatidylglycerol, n-C14:0) (periplasm), encoded by pldA.
- 1-Acyl-sn-glycero-3-phosphoglycerol (n-C14:0) + H2O -> H+ + Tetradecanoate (n-C14:0) + Glycerophosphoglycerol in the periplasm. Lysophospholipase L1 (2-acylglycerophosphoglycerol, n-C14:0) (periplasm), encoded by tesA.
- H2O + Phosphatidylglycerol (ditetradecanoyl, n-C14:0) -> H+ + Tetradecanoate (n-C14:0) + 2-Acyl-sn-glycero-3-phosphoglycerol (n-C14:0) in the periplasm. Phospholipase A1 (phosphatidylglycerol, n-C14:0) (periplasm), encoded by pldA.
- H2O + 2-Acyl-sn-glycero-3-phosphoethanolamine (n-C14:1) -> Sn-Glycero-3-phosphoethanolamine + Tetradecenoate (n-C14:1) + H+ in the cytosol. Lysophospholipase L2 (2-acylglycerophosphoethanolamine, n-C14:1), encoded by pldB.
- H2O + 2-Acyl-sn-glycero-3-phosphoethanolamine (n-C14:0) -> Sn-Glycero-3-phosphoethanolamine + H+ + Tetradecanoate (n-C14:0) in the cytosol. Lysophospholipase L2 (2-acylglycerophosphoethanolamine, n-C14:0), encoded by pldB.
- 2-Acyl-sn-glycero-3-phosphoglycerol (n-C14:0) + Tetradecanoate (n-C14:0) + ATP -> Diphosphate + Phosphatidylglycerol (ditetradecanoyl, n-C14:0) + AMP in the cytosol. 2-acyl-glycerophospho-glycerol acyltransferase (n-C14:0), encoded by aas.
- 2-Acyl-sn-glycero-3-phosphoethanolamine (n-C14:0) + Tetradecanoate (n-C14:0) + ATP -> Diphosphate + Phosphatidylethanolamine (ditetradecanoyl, n-C14:0) + AMP in the cytosol. 2-acyl-glycerophospho-ethanolamine acyltransferase (n-C14:0), encoded by aas.
- H2O + 2-tetradec-7-enoyl-sn-glycerol 3-phosphate -> Glycerol 3-phosphate + 2 H+ + Tetradecenoate (n-C14:1) in the cytosol. Lysophospholipase L2 (2-acylglycerophosphotidate, n-C14:1) (EC 3.1.1.5), encoded by pldB.
- Phosphatidylglycerophosphate (dihexadec-9-enoyl, n-C16:1) + H2O -> Phosphate + Phosphatidylglycerol (dihexadec-9-enoyl, n-C16:1) in the periplasm. Phosphatidylglycerol phosphate phosphatase (periplasm, n-C16:1) (EC 3.1.3.27), encoded by pgpB or pgpA.
- H2O + Phosphatidylethanolamine (dioctadec-11-enoyl, n-C18:1) -> H+ + Octadecenoate (n-C18:1) + 1-Acyl-sn-glycero-3-phosphoethanolamine (n-C18:1) in the periplasm. Phospholipase A2 (phosphatidylethanolamine, n-C18:1) (periplasm), encoded by pldA.
- H2O + 1-Acyl-sn-glycero-3-phosphoethanolamine (n-C18:1) -> H+ + Octadecenoate (n-C18:1) + Sn-Glycero-3-phosphoethanolamine in the periplasm. Lysophospholipase L1 (2-acylglycerophosphoethanolamine, n-C18:1) (periplasm), encoded by tesA.
- H2O + Sn-Glycero-3-phospho-1-inositol -> Glycerol 3-phosphate + Myo-Inositol + H+ in the cytosol. Glycerophosphodiester phosphodiesterase (Glycerophosphoinositol) (EC 3.1.4.44), encoded by ugpQ.
- H2O + Glycerophosphoserine -> Glycerol 3-phosphate + L-Serine + H+ in the cytosol. Glycerophosphodiester phosphodiesterase (Glycerophosphoserine) (EC 3.1.4.46), encoded by ugpQ.
- H2O + Sn-Glycero-3-phosphocholine -> Glycerol 3-phosphate + Choline + H+ in the cytosol. Glycerophosphodiester phosphodiesterase (Glycerophosphocholine) (EC 3.1.4.2, 3.1.4.46), encoded by ugpQ.
- H2O + 2-Acyl-sn-glycero-3-phosphoethanolamine (n-C12:0) -> Sn-Glycero-3-phosphoethanolamine + H+ + Dodecanoate (n-C12:0) in the cytosol. Lysophospholipase L2 (2-acylglycerophosphoethanolamine, n-C12:0), encoded by pldB.
- 2-Acyl-sn-glycero-3-phosphoglycerol (n-C12:0) + ATP + Dodecanoate (n-C12:0) -> Diphosphate + Phosphatidylglycerol (didodecanoyl, n-C12:0) + AMP in the cytosol. 2-acyl-glycerophospho-glycerol acyltransferase (n-C12:0), encoded by aas.
- 2-Acyl-sn-glycero-3-phosphoethanolamine (n-C12:0) + ATP + Dodecanoate (n-C12:0) -> Diphosphate + Phosphatidylethanolamine (didodecanoyl, n-C12:0) + AMP in the cytosol. 2-acyl-glycerophospho-ethanolamine acyltransferase (n-C12:0), encoded by aas.
- Phosphatidylethanolamine (dihexadecanoyl, n-C16:0) + H2O -> H+ + 1-Acyl-sn-glycero-3-phosphoethanolamine (n-C16:0) + Hexadecanoate (n-C16:0) in the periplasm. Phospholipase A2 (phosphatidylethanolamine, n-C16:0) (periplasm), encoded by pldA.
- H2O + 1-Acyl-sn-glycero-3-phosphoethanolamine (n-C16:0) -> H+ + Hexadecanoate (n-C16:0) + Sn-Glycero-3-phosphoethanolamine in the periplasm. Lysophospholipase L1 (2-acylglycerophosphoethanolamine, n-C16:0) (periplasm), encoded by tesA.
- H2O + Phosphatidylethanolamine (dioctadec-11-enoyl, n-C18:1) -> H+ + Octadecenoate (n-C18:1) + 2-Acyl-sn-glycero-3-phosphoethanolamine (n-C18:1) in the periplasm. Phospholipase A1 (phosphatidylethanolamine, n-C18:1) (periplasm), encoded by pldA.
- Phosphatidylethanolamine (dihexadec-9enoyl, n-C16:1) + H2O -> H+ + 2-Acyl-sn-glycero-3-phosphoethanolamine (n-C16:1) + Hexadecenoate (n-C16:1) in the periplasm. Phospholipase A1 (phosphatidylethanolamine, n-C16:1) (periplasm), encoded by pldA.
- Phosphatidylethanolamine (ditetradecanoyl, n-C14:0) + H2O -> 1-Acyl-sn-glycero-3-phosphoethanolamine (n-C14:0) + H+ + Tetradecanoate (n-C14:0) in the periplasm. Phospholipase A2 (phosphatidylethanolamine, n-C14:0) (periplasm), encoded by pldA.
- 1-Acyl-sn-glycero-3-phosphoethanolamine (n-C14:0) + H2O -> H+ + Sn-Glycero-3-phosphoethanolamine + Tetradecanoate (n-C14:0) in the periplasm. Lysophospholipase L1 (2-acylglycerophosphoethanolamine, n-C14:0) (periplasm), encoded by tesA.
- Phosphatidylethanolamine (dihexadec-9enoyl, n-C16:1) + H2O -> H+ + Hexadecenoate (n-C16:1) + 1-Acyl-sn-glycero-3-phosphoethanolamine (n-C16:1) in the periplasm. Phospholipase A2 (phosphatidylethanolamine, n-C16:1) (periplasm), encoded by pldA.
- H2O + 1-Acyl-sn-glycero-3-phosphoethanolamine (n-C16:1) -> H+ + Sn-Glycero-3-phosphoethanolamine + Hexadecenoate (n-C16:1) in the periplasm. Lysophospholipase L1 (2-acylglycerophosphoethanolamine, n-C16:1) (periplasm), encoded by tesA.
- H2O + 2-Acyl-sn-glycero-3-phosphoethanolamine (n-C18:1) -> Sn-Glycero-3-phosphoethanolamine + H+ + Octadecenoate (n-C18:1) in the cytosol. Lysophospholipase L2 (2-acylglycerophosphoethanolamine, n-C18:1), encoded by pldB.
- Octadecenoate (n-C18:1) + ATP + 2-Acyl-sn-glycero-3-phosphoethanolamine (n-C18:1) -> Diphosphate + Phosphatidylethanolamine (dioctadec-11-enoyl, n-C18:1) + AMP in the cytosol. 2-acyl-glycerophospho-ethanolamine acyltransferase (n-C18:1), encoded by aas.
- 2-Acyl-sn-glycero-3-phosphoglycerol (n-C18:1) + Octadecenoate (n-C18:1) + ATP -> Diphosphate + Phosphatidylglycerol (dioctadec-11-enoyl, n-C18:1) + AMP in the cytosol. 2-acyl-glycerophospho-glycerol acyltransferase (n-C18:1), encoded by aas.
- H2O + 2-Acyl-sn-glycero-3-phosphoethanolamine (n-C18:0) -> Sn-Glycero-3-phosphoethanolamine + H+ + Octadecanoate (n-C18:0) in the cytosol. Lysophospholipase L2 (2-acylglycerophosphoethanolamine, n-C18:0) (EC 3.1.1.5), encoded by pldB.
- Octadecanoate (n-C18:0) + 2-Acyl-sn-glycero-3-phosphoethanolamine (n-C18:0) + ATP -> Diphosphate + Phosphatidylethanolamine (dioctadecanoyl, n-C18:0) + AMP in the cytosol. 2-acyl-glycerophospho-ethanolamine acyltransferase (n-C18:0) (EC 2.3.1.40), encoded by aas.
- 2-Acyl-sn-glycero-3-phosphoglycerol (n-C18:0) + Octadecanoate (n-C18:0) + ATP -> Phosphatidylglycerol (dioctadecanoyl, n-C18:0) + Diphosphate + AMP in the cytosol. 2-acyl-glycerophospho-glycerol acyltransferase (n-C18:0), encoded by aas.
- H2O + 2-dodecanoyl-sn-glycerol 3-phosphate -> Glycerol 3-phosphate + 2 H+ + Dodecanoate (n-C12:0) in the cytosol. Lysophospholipase L2 (2-acylglycerophosphotidate, n-C12:0) (EC 3.1.1.5), encoded by pldB.
- Phosphatidylethanolamine (dihexadecanoyl, n-C16:0) + H2O -> H+ + 2-Acyl-sn-glycero-3-phosphoethanolamine (n-C16:0) + Hexadecanoate (n-C16:0) in the periplasm. Phospholipase A1 (phosphatidylethanolamine, n-C16:0) (periplasm) (EC 3.1.1.32), encoded by pldA.
- H2O + Phosphatidylethanolamine (ditetradec-7-enoyl, n-C14:1) -> 2-Acyl-sn-glycero-3-phosphoethanolamine (n-C14:1) + H+ + Tetradecenoate (n-C14:1) in the periplasm. Phospholipase A1 (phosphatidylethanolamine, n-C14:1) (periplasm), encoded by pldA.
- 2-Acyl-sn-glycero-3-phosphoglycerol (n-C18:0) + H2O -> Glycerophosphoglycerol + H+ + Octadecanoate (n-C18:0) in the cytosol. Lysophospholipase L2 (2-acylglycerophosphoglycerol, n-C18:0), encoded by pldB.
- Phosphatidylethanolamine (ditetradecanoyl, n-C14:0) + H2O -> H+ + 2-Acyl-sn-glycero-3-phosphoethanolamine (n-C14:0) + Tetradecanoate (n-C14:0) in the periplasm. Phospholipase A1 (phosphatidylethanolamine, n-C14:0) (periplasm), encoded by pldA.
- H2O + 2-octadec-11-enoyl-sn-glycerol 3-phosphate -> Glycerol 3-phosphate + 2 H+ + Octadecenoate (n-C18:1) in the cytosol. Lysophospholipase L2 (2-acylglycerophosphotidate, n-C18:1), encoded by pldB.
- H2O + 2-octadecanoyl-sn-glycerol 3-phosphate -> Glycerol 3-phosphate + 2 H+ + Octadecanoate (n-C18:0) in the cytosol. Lysophospholipase L2 (2-acylglycerophosphotidate, n-C18:0) (EC 3.1.1.5), encoded by pldB.
- H2O + Phosphatidylethanolamine (ditetradec-7-enoyl, n-C14:1) -> H+ + 1-Acyl-sn-glycero-3-phosphoethanolamine (n-C14:1) + Tetradecenoate (n-C14:1) in the periplasm. Phospholipase A2 (phosphatidylethanolamine, n-C14:1) (periplasm), encoded by pldA.
- 1-Acyl-sn-glycero-3-phosphoethanolamine (n-C14:1) + H2O -> H+ + Sn-Glycero-3-phosphoethanolamine + Tetradecenoate (n-C14:1) in the periplasm. Lysophospholipase L1 (2-acylglycerophosphoethanolamine, n-C14:1) (periplasm), encoded by tesA.
- H2O + 2-Acyl-sn-glycero-3-phosphoglycerol (n-C16:0) -> Hexadecanoate (n-C16:0) + H+ + Glycerophosphoglycerol in the cytosol. Lysophospholipase L2 (2-acylglycerophosphoglycerol, n-C16:0), encoded by pldB.
- 2-Acyl-sn-glycero-3-phosphoethanolamine (n-C16:0) + Hexadecanoate (n-C16:0) + ATP -> Diphosphate + Phosphatidylethanolamine (dihexadecanoyl, n-C16:0) + AMP in the cytosol. 2-acyl-glycerophospho-ethanolamine acyltransferase (n-C16:0) (EC 2.3.1.40), encoded by aas.
- Hexadecanoate (n-C16:0) + ATP + 2-Acyl-sn-glycero-3-phosphoglycerol (n-C16:0) -> Diphosphate + Phosphatidylglycerol (dihexadecanoyl, n-C16:0) + AMP in the cytosol. 2-acyl-glycerophospho-glycerol acyltransferase (n-C16:0), encoded by aas.
- H2O + 2-tetradecanoyl-sn-glycerol 3-phosphate -> Glycerol 3-phosphate + 2 H+ + Tetradecanoate (n-C14:0) in the cytosol. Lysophospholipase L2 (2-acylglycerophosphotidate, n-C14:0) (EC 3.1.1.5), encoded by pldB.
- H2O + Phosphatidylethanolamine (dioctadecanoyl, n-C18:0) -> H+ + Octadecanoate (n-C18:0) + 2-Acyl-sn-glycero-3-phosphoethanolamine (n-C18:0) in the periplasm. Phospholipase A1 (phosphatidylethanolamine, n-C18:0) (periplasm) (EC 3.1.1.32), encoded by pldA.
- H2O + Sn-Glycero-3-phospho-1-inositol -> H+ + Myo-Inositol + Glycerol 3-phosphate in the periplasm. Glycerophosphodiester phosphodiesterase (Glycerophosphoinositol) (EC 3.1.4.44), encoded by glpQ.
- Sn-Glycero-3-phosphocholine + H2O -> H+ + Glycerol 3-phosphate + Choline in the periplasm. Glycerophosphodiester phosphodiesterase (Glycerophosphocholine) (EC 3.1.4.2, 3.1.4.46), encoded by glpQ.
- H2O + Phosphatidylglycerophosphate (dioctadec-11-enoyl, n-C18:1) -> Phosphatidylglycerol (dioctadec-11-enoyl, n-C18:1) + Phosphate in the periplasm. Phosphatidylglycerol phosphate phosphatase (periplasm, n-C18:1) (EC 3.1.3.27), encoded by pgpB or pgpA.
- H2O + Phosphatidylethanolamine (didodecanoyl, n-C12:0) -> H+ + Dodecanoate (n-C12:0) + 2-Acyl-sn-glycero-3-phosphoethanolamine (n-C12:0) in the periplasm. Phospholipase A1 (phosphatidylethanolamine, n-C12:0) (periplasm), encoded by pldA.
- H+ + NADH + Acetol -> (R)-Propane-1,2-diol + NAD+ in the cytosol. Aldose reductase (acetol), encoded by gldA.
- H2O + Phosphatidylethanolamine (dioctadecanoyl, n-C18:0) -> H+ + Octadecanoate (n-C18:0) + 1-Acyl-sn-glycero-3-phosphoethanolamine (n-C18:0) in the periplasm. Phospholipase A2 (phosphatidylethanolamine, n-C18:0) (periplasm), encoded by pldA.
- H2O + 1-Acyl-sn-glycero-3-phosphoethanolamine (n-C18:0) -> H+ + Sn-Glycero-3-phosphoethanolamine + Octadecanoate (n-C18:0) in the periplasm. Lysophospholipase L1 (2-acylglycerophosphoethanolamine, n-C18:0) (periplasm), encoded by tesA.
- H2O + Phosphatidylglycerophosphate (didodecanoyl, n-C12:0) -> Phosphatidylglycerol (didodecanoyl, n-C12:0) + Phosphate in the periplasm. Phosphatidylglycerol phosphate phosphatase (periplasm, n-C14:0) (EC 3.1.3.27), encoded by pgpB or pgpA.
- H2O + 2-Acyl-sn-glycero-3-phosphoethanolamine (n-C16:1) -> H+ + Hexadecenoate (n-C16:1) + Sn-Glycero-3-phosphoethanolamine in the cytosol. Lysophospholipase L2 (2-acylglycerophosphoethanolamine, n-C16:1), encoded by pldB.
- 2-Acyl-sn-glycero-3-phosphoethanolamine (n-C16:1) + Hexadecenoate (n-C16:1) + ATP -> Diphosphate + Phosphatidylethanolamine (dihexadec-9enoyl, n-C16:1) + AMP in the cytosol. 2-acyl-glycerophospho-ethanolamine acyltransferase (n-C16:1), encoded by aas.
- Hexadecenoate (n-C16:1) + 2-Acyl-sn-glycero-3-phosphoglycerol (n-C16:1) + ATP -> Diphosphate + Phosphatidylglycerol (dihexadec-9-enoyl, n-C16:1) + AMP in the cytosol. 2-acyl-glycerophospho-glycerol acyltransferase (n-C16:1), encoded by aas.
- 2-Acyl-sn-glycero-3-phosphoethanolamine (n-C16:0) + H2O -> Hexadecanoate (n-C16:0) + H+ + Sn-Glycero-3-phosphoethanolamine in the cytosol. Lysophospholipase L2 (2-acylglycerophosphoethanolamine, n-C16:0) (EC 3.1.1.5), encoded by pldB.
- Phosphatidylglycerophosphate (ditetradecanoyl, n-C14:0) + H2O -> Phosphate + Phosphatidylglycerol (ditetradecanoyl, n-C14:0) in the periplasm. Phosphatidylglycerol phosphate phosphatase (periplasm, n-C14:0), encoded by pgpB or pgpA.
- H2O + 2-hexadec-9-enoyl-sn-glycerol 3-phosphate -> Glycerol 3-phosphate + 2 H+ + Hexadecenoate (n-C16:1) in the cytosol. Lysophospholipase L2 (2-acylglycerophosphotidate, n-C16:1), encoded by pldB.
- H2O + 2-hexadecanoyl-sn-glycerol 3-phosphate -> Glycerol 3-phosphate + Hexadecanoate (n-C16:0) + 2 H+ in the cytosol. Lysophospholipase L2 (2-acylglycerophosphotidate, n-C16:0) (EC 3.1.1.5), encoded by pldB.
- H2O + 2-Acyl-sn-glycero-3-phosphoglycerol (n-C16:1) -> Glycerophosphoglycerol + H+ + Hexadecenoate (n-C16:1) in the cytosol. Lysophospholipase L2 (2-acylglycerophosphoglycerol, n-C16:1), encoded by pldB.
- H2O + 2-Acyl-sn-glycero-3-phosphoglycerol (n-C12:0) -> H+ + Dodecanoate (n-C12:0) + Glycerophosphoglycerol in the cytosol. Lysophospholipase L2 (2-acylglycerophosphoglycerol, n-C12:0), encoded by pldB.
- H2O + 2-Acyl-sn-glycero-3-phosphoglycerol (n-C18:1) -> Glycerophosphoglycerol + H+ + Octadecenoate (n-C18:1) in the cytosol. Lysophospholipase L2 (2-acylglycerophosphoglycerol, n-C18:1), encoded by pldB.
- H2O + Phosphatidylglycerophosphate (dioctadecanoyl, n-C18:0) -> Phosphatidylglycerol (dioctadecanoyl, n-C18:0) + Phosphate in the periplasm. Phosphatidylglycerol phosphate phosphatase (periplasm, n-C18:0) (EC 3.1.3.27), encoded by pgpB or pgpA.
- H2O + Phosphatidylglycerophosphate (dihexadecanoyl, n-C16:0) -> Phosphate + Phosphatidylglycerol (dihexadecanoyl, n-C16:0) in the periplasm. Phosphatidylglycerol phosphate phosphatase (periplasm, n-C16:0) (EC 3.1.3.27), encoded by pgpA or pgpB.
- H2O + 2-Acyl-sn-glycero-3-phosphoglycerol (n-C14:0) -> Glycerophosphoglycerol + H+ + Tetradecanoate (n-C14:0) in the cytosol. Lysophospholipase L2 (2-acylglycerophosphoglycerol, n-C14:0), encoded by pldB.

Subsystem: Glycerophospholipid Metabolism